Microbial metabolism in diverse environments - Herbaspirillum huttiense (part 2 of 3)
KEGG pathway hhf01120
Organism: Herbaspirillum huttiense (Prokaryotes > Bacteria > Betaproteobacteria > Herbaspirillum)
The steps and any description are KEGG's general ones. This genome's genes are matched to them by orthology.
Only part of this genome's gene assignments is listed here.

Further reactions:
- 10-Formyltetrahydrofolate <=> 5,10-Methenyltetrahydrofolate. 5,10-Methenyltetrahydrofolate + H2O <=> 10-Formyltetrahydrofolate + H+ (R01655, EC 3.5.4.9). Catalysed by methylenetetrahydrofolate dehydrogenase (NADP+) / methenyltetrahydrofolate cyclohydrolase: folD (E2K99_07345).
- 5,10-Methenyltetrahydrofolate <=> 5,10-Methylenetetrahydrofolate. 5,10-Methylenetetrahydrofolate + NADP+ <=> 5,10-Methenyltetrahydrofolate + NADPH (R01220, EC 1.5.1.5). Catalysed by methylenetetrahydrofolate dehydrogenase (NADP+) / methenyltetrahydrofolate cyclohydrolase: folD.
- 5,10-Methylenetetrahydrofolate <=> 5-Methyltetrahydrofolate. 5-Methyltetrahydrofolate + NAD+ <=> 5,10-Methylenetetrahydrofolate + NADH + H+ (R07168, EC 1.5.1.54). Catalysed by methylenetetrahydrofolate reductase (NADH): metF (E2K99_22120).
- Maleic acid <=> Fumarate (R01087, EC 5.2.1.1). Catalysed by maleate isomerase: E2K99_19195.
- (2R)-3-Sulfolactate <=> 3-Sulfopyruvate. (2R)-3-Sulfolactate + NAD+ <=> 3-Sulfopyruvate + NADH + H+ (R07136, EC 1.1.1.37). Catalysed by malate dehydrogenase: E2K99_15310.
- D-Galactonate <=> 2-Dehydro-3-deoxy-D-galactonate. D-Galactonate <=> 2-Dehydro-3-deoxy-D-galactonate + H2O (R03033, EC 4.2.1.6). Catalysed by galactonate dehydratase: dgoD (E2K99_04795).
- L-Aspartate <=> 4-Phospho-L-aspartate. ATP + L-Aspartate <=> ADP + 4-Phospho-L-aspartate (R00480, EC 2.7.2.4). Catalysed by aspartate kinase: E2K99_11190.
- 4-Phospho-L-aspartate <=> L-Aspartate 4-semialdehyde. L-Aspartate 4-semialdehyde + Orthophosphate + NADP+ <=> 4-Phospho-L-aspartate + NADPH + H+ (R02291, EC 1.2.1.11). Catalysed by aspartate-semialdehyde dehydrogenase: asd (E2K99_16970).
- 5-Carboxymethyl-2-hydroxymuconate <=> 5-Carboxy-2-oxohept-3-enedioate (R04379, EC 5.3.3.10). Catalysed by 5-carboxymethyl-2-hydroxymuconate isomerase: E2K99_01500.
- 2-Dehydro-3-deoxy-D-gluconate <=> 2-Dehydro-3-deoxy-6-phospho-D-gluconate. ATP + 2-Dehydro-3-deoxy-D-gluconate <=> ADP + 2-Dehydro-3-deoxy-6-phospho-D-gluconate (R01541, EC 2.7.1.45). Catalysed by 2-dehydro-3-deoxygluconokinase: E2K99_07575, E2K99_08835.
- 3-Oxopropanoate <=> Acetyl-CoA. 3-Oxopropanoate + CoA + NAD+ <=> Acetyl-CoA + CO2 + NADH + H+ (R00705, EC 1.2.1.18, 1.2.1.27). Catalysed by malonate-semialdehyde dehydrogenase (acetylating) / methylmalonate-semialdehyde dehydrogenase: E2K99_15770, E2K99_24495, E2K99_25340.
- 3-Oxopropanoate <=> Acetyl-CoA. 3-Oxopropanoate + CoA + NADP+ <=> Acetyl-CoA + CO2 + NADPH + H+ (R00706, EC 1.2.1.18). Catalysed by malonate-semialdehyde dehydrogenase (acetylating) / methylmalonate-semialdehyde dehydrogenase: E2K99_15770, E2K99_24495, E2K99_25340.
- (S)-Malate <=> Pyruvate + CO2. (S)-Malate + NADP+ <=> Pyruvate + CO2 + NADPH + H+ (R00216, EC 1.1.1.40). Catalysed by malate dehydrogenase (oxaloacetate-decarboxylating)(NADP+): E2K99_05560, E2K99_17435.
- Benzaldehyde <=> Benzoate. Benzaldehyde + NAD+ + H2O <=> Benzoate + NADH + H+ (R01419, EC 1.2.1.28). Catalysed by benzaldehyde dehydrogenase (NAD): E2K99_06520, E2K99_24145.
- Nitrite <=> Ammonia. Ammonia + 3 NAD+ + 2 H2O <=> Nitrite + 3 NADH + 3 H+ (R00787, EC 1.7.1.15, 1.7.1.4). Catalysed by nitrite reductase (NADH) large subunit: nirB (E2K99_14885); nitrite reductase (NADH) small subunit: nirD (E2K99_14890); nitrite reductase [NAD(P)H] large subunit: E2K99_14895.
- Nitrite <=> Ammonia. Ammonia + 3 NADP+ + 2 H2O <=> Nitrite + 3 NADPH + 3 H+ (R00789, EC 1.7.1.4). Catalysed by nitrite reductase [NAD(P)H] large subunit: E2K99_14895.
- Thiosulfate <=> Tetrathionate. 2 Thiosulfate + 2 Ferricytochrome c <=> Tetrathionate + 2 Ferrocytochrome c (R00029, EC 1.8.2.2). Catalysed by thiosulfate dehydrogenase: E2K99_12765.
- Anthranilate <=> Catechol. Anthranilate + Oxygen + NADH + H+ <=> Catechol + Ammonia + CO2 + NAD+ (R00823, EC 1.14.12.1). Catalysed by anthranilate 1,2-dioxygenase large subunit: E2K99_18545; anthranilate 1,2-dioxygenase small subunit: E2K99_18540.
- Anthranilate <=> Catechol. Anthranilate + Oxygen + NADPH + H+ <=> Catechol + Ammonia + CO2 + NADP+ (R00825, EC 1.14.12.1). Catalysed by anthranilate 1,2-dioxygenase large subunit: E2K99_18545; anthranilate 1,2-dioxygenase small subunit: E2K99_18540.
- Acetaldehyde <=> Acetate. Acetaldehyde + NAD+ + H2O <=> Acetate + NADH + H+ (R00710, EC 1.2.1.3). Catalysed by aldehyde dehydrogenase (NAD+): E2K99_04750, E2K99_05460, E2K99_11820.
- Acetaldehyde <=> Acetate. Acetaldehyde + NADP+ + H2O <=> Acetate + NADPH + H+ (R00711, EC 1.2.1.-). Catalysed by aldehyde dehydrogenase: E2K99_09650.
- Glycolate <=> Glyoxylate. Glycolate + NADP+ <=> Glyoxylate + NADPH + H+ (R00465, EC 1.1.1.79). Catalysed by glyoxylate/hydroxypyruvate/2-ketogluconate reductase: E2K99_07580, E2K99_08205; glyoxylate/hydroxypyruvate reductase: E2K99_01895, E2K99_05400, E2K99_13205, E2K99_15060.
- Glycolate <=> Glyoxylate. Glycolate + Oxygen <=> Glyoxylate + Hydrogen peroxide (R00475, EC 1.1.3.15). Catalysed by glycolate dehydrogenase FAD-linked subunit: E2K99_19560, E2K99_23115; glycolate dehydrogenase FAD-binding subunit: glcE (E2K99_19555), glcE (E2K99_23105); glycolate dehydrogenase iron-sulfur subunit: glcF (E2K99_19550), glcF (E2K99_23110).
- Glycolate <=> Glyoxylate. Glycolate + Acceptor <=> Glyoxylate + Reduced acceptor (R00476, EC 1.1.99.14). Catalysed by glycolate dehydrogenase FAD-linked subunit: E2K99_19560, E2K99_23115; glycolate dehydrogenase FAD-binding subunit: glcE; glycolate dehydrogenase iron-sulfur subunit: glcF.
- Succinate <=> Succinyl-CoA. Succinyl-CoA + Acetate <=> Acetyl-CoA + Succinate (R10343, EC 2.8.3.18). Catalysed by succinyl-CoA:acetate CoA-transferase: E2K99_00175.
- Fumarate + Acetoacetate <=> 4-Fumarylacetoacetate. Acetoacetate + Fumarate <=> 4-Fumarylacetoacetate + H2O (R01364, EC 3.7.1.2). Catalysed by fumarylacetoacetase: fahA (E2K99_05350).
- (S)-Malate <=> Glyoxylate. (S)-Malate + CoA <=> Acetyl-CoA + H2O + Glyoxylate (R00472, EC 2.3.3.9). Catalysed by malate synthase: E2K99_15555.
- Pyruvate <=> Phosphoenolpyruvate. ATP + Pyruvate <=> ADP + Phosphoenolpyruvate (R00200, EC 2.7.1.40). Catalysed by pyruvate kinase: pyk (E2K99_03695), pyk (E2K99_16765).
- Phosphonoacetaldehyde <=> Acetaldehyde. Phosphonoacetaldehyde + H2O <=> Acetaldehyde + Orthophosphate (R00747, EC 3.11.1.1). Catalysed by phosphonoacetaldehyde hydrolase: E2K99_13990.
- Pyruvate <=> Acetyl-CoA. Pyruvate + CoA + NAD+ <=> Acetyl-CoA + CO2 + NADH + H+ (R00209, EC 1.2.1.104). Catalysed by pyruvate dehydrogenase E1 component: aceE (E2K99_07355), mdeB (E2K99_20700); dihydrolipoyl dehydrogenase: lpdA (E2K99_07365), lpdA (E2K99_15260); pyruvate dehydrogenase E2 component (dihydrolipoyllysine-residue acetyltransferase): aceF (E2K99_07360).
- Pyruvate + Succinate semialdehyde <=> 2,4-Dihydroxyhept-2-enedioate. Succinate semialdehyde + Pyruvate <=> 2,4-Dihydroxyhept-2-enedioate (R01647, EC 4.1.2.52). Catalysed by 4-hydroxy-2-oxoheptanedioate aldolase: E2K99_01705, E2K99_18660.
- Succinate semialdehyde <=> Succinate. Succinate semialdehyde + NAD+ + H2O <=> Succinate + NADH + H+ (R00713, EC 1.2.1.16). Catalysed by succinate-semialdehyde dehydrogenase / glutarate-semialdehyde dehydrogenase: gabD, E2K99_05390, E2K99_07250, E2K99_18685, E2K99_20250.
- Succinate semialdehyde <=> Succinate. Succinate semialdehyde + NADP+ + H2O <=> Succinate + NADPH + H+ (R00714, EC 1.2.1.16, 1.2.1.79). Catalysed by succinate-semialdehyde dehydrogenase / glutarate-semialdehyde dehydrogenase: gabD, E2K99_05390, E2K99_07250, E2K99_18685, E2K99_20250.
- (S)-3-Hydroxybutanoyl-CoA <=> Acetoacetyl-CoA. (S)-3-Hydroxybutanoyl-CoA + NADP+ <=> Acetoacetyl-CoA + NADPH + H+ (R01976, EC 1.1.1.157). Catalysed by 3-hydroxybutyryl-CoA dehydrogenase: E2K99_21410.
- 4-Methylcatechol <=> 3-Methyl-cis,cis-hexadienedioate. 4-Methylcatechol + Oxygen <=> 3-Methyl-cis,cis-hexadienedioate (R05299, EC 1.13.11.1). Catalysed by catechol 1,2-dioxygenase: catA.
- 3-Methyl-cis,cis-hexadienedioate <=> 3-Methylmuconolactone (R09229, EC 5.5.1.1). Catalysed by muconate cycloisomerase: E2K99_06450, E2K99_18550.
- Oxaloacetate <=> Phosphoenolpyruvate. GTP + Oxaloacetate <=> GDP + Phosphoenolpyruvate + CO2 (R00431, EC 4.1.1.32). Catalysed by phosphoenolpyruvate carboxykinase (GTP): E2K99_22245.
- Oxaloacetate <=> Phosphoenolpyruvate. ITP + Oxaloacetate <=> IDP + Phosphoenolpyruvate + CO2 (R00726, EC 4.1.1.32). Catalysed by phosphoenolpyruvate carboxykinase (GTP): E2K99_22245.
- L-Glutamate <=> L-Glutamine. 2 L-Glutamate + NADP+ <=> L-Glutamine + 2-Oxoglutarate + NADPH + H+ (R00114, EC 1.4.1.13). Catalysed by glutamate synthase (NADPH) large chain: E2K99_20150; glutamate synthase (NADPH) small chain: E2K99_20145.
- L-Glutamate <=> 2-Oxoglutarate. L-Glutamate + NAD+ + H2O <=> 2-Oxoglutarate + Ammonia + NADH + H+ (R00243, EC 1.4.1.3). Catalysed by glutamate dehydrogenase (NAD(P)+): E2K99_19725.
- 2-Oxoglutarate <=> Succinyl-CoA. 2-Oxoglutarate + CoA + NAD+ <=> Succinyl-CoA + CO2 + NADH + H+ (R08549, EC 1.2.1.105). Catalysed by 2-oxoglutarate dehydrogenase E1 component: E2K99_13710, E2K99_15270; dihydrolipoyl dehydrogenase: lpdA; 2-oxoglutarate dehydrogenase E2 component (dihydrolipoamide succinyltransferase): odhB (E2K99_15265).
- 4-Aminobutanoate <=> Succinate semialdehyde. 4-Aminobutanoate + 2-Oxoglutarate <=> Succinate semialdehyde + L-Glutamate (R01648, EC 2.6.1.19). Catalysed by 4-aminobutyrate aminotransferase: E2K99_05095, E2K99_20240.
- L-Glutamate <=> L-Glutamyl-tRNA(Glu). tRNA(Glu) + L-Glutamate + ATP <=> L-Glutamyl-tRNA(Glu) + Diphosphate + AMP (R05578, EC 6.1.1.17). Catalysed by glutamyl-tRNA synthetase: E2K99_15850.
- L-Glutamyl-tRNA(Glu) <=> (S)-4-Amino-5-oxopentanoate. L-Glutamyl-tRNA(Glu) + NADPH + H+ <=> (S)-4-Amino-5-oxopentanoate + tRNA(Glu) + NADP+ (R04109, EC 1.2.1.70). Catalysed by glutamyl-tRNA reductase: E2K99_22055.
- (S)-4-Amino-5-oxopentanoate <=> 5-Aminolevulinate. 5-Aminolevulinate <=> (S)-4-Amino-5-oxopentanoate (R02272, EC 5.4.3.8). Catalysed by glutamate-1-semialdehyde 2,1-aminomutase: hemL (E2K99_19655).
- 5-Aminolevulinate <=> Porphobilinogen. 2 5-Aminolevulinate <=> Porphobilinogen + 2 H2O (R00036, EC 4.2.1.24). Catalysed by porphobilinogen synthase: hemB (E2K99_01010).
- Porphobilinogen <=> Hydroxymethylbilane. 4 Porphobilinogen + H2O <=> Hydroxymethylbilane + 4 Ammonia (R00084, EC 2.5.1.61). Catalysed by hydroxymethylbilane synthase: hemC (E2K99_14980).
- Hydroxymethylbilane <=> Uroporphyrinogen III. Hydroxymethylbilane <=> Uroporphyrinogen III + H2O (R03165, EC 4.2.1.75). Catalysed by uroporphyrinogen-III synthase: E2K99_14975.
- Uroporphyrinogen III <=> Precorrin 2. 2 S-Adenosyl-L-methionine + Uroporphyrinogen III <=> 2 S-Adenosyl-L-homocysteine + Precorrin 2 (R03194, EC 2.1.1.107). Catalysed by uroporphyrin-III C-methyltransferase: cobA (E2K99_15990); uroporphyrin-III C-methyltransferase: E2K99_14970.
- Isocitrate <=> Glyoxylate. Isocitrate <=> Succinate + Glyoxylate (R00479, EC 4.1.3.1). Catalysed by isocitrate/methylisocitrate lyase: aceA.
- 3-Phospho-D-glycerate <=> 3-Phosphonooxypyruvate. 3-Phospho-D-glycerate + NAD+ <=> 3-Phosphonooxypyruvate + NADH + H+ (R01513, EC 1.1.1.95). Catalysed by D-3-phosphoglycerate dehydrogenase / 2-oxoglutarate reductase: E2K99_22255, E2K99_23445.
- D-Ribose 5-phosphate <=> 5-Phospho-alpha-D-ribose 1-diphosphate. ATP + D-Ribose 5-phosphate <=> AMP + 5-Phospho-alpha-D-ribose 1-diphosphate (R01049, EC 2.7.6.1). Catalysed by ribose-phosphate pyrophosphokinase: E2K99_20130.
- D-Lysine <=> 6-Amino-2-oxohexanoate. D-Lysine + 2-Oxo acid <=> 6-Amino-2-oxohexanoate + D-Amino acid (R02851, EC 2.6.1.21). Catalysed by D-alanine transaminase: E2K99_25240.
- Delta1-Piperideine-2-carboxylate <=> L-Pipecolate. L-Pipecolate + NAD+ <=> Delta1-Piperideine-2-carboxylate + NADH + H+ (R02201, EC 1.5.1.1). Catalysed by 1-piperideine-2-carboxylate/1-pyrroline-2-carboxylate reductase [NAD(P)H]: E2K99_01140.
- L-Serine <=> O-Acetyl-L-serine. L-Serine + Acetyl-CoA <=> O-Acetyl-L-serine + CoA (R00586, EC 2.3.1.30). Catalysed by serine O-acetyltransferase: E2K99_08000, cysE (E2K99_09480), E2K99_10185.
- L-Serine <=> 5,10-Methylenetetrahydromethanopterin. L-Serine + 5,6,7,8-Tetrahydromethanopterin <=> 5,10-Methylenetetrahydromethanopterin + Glycine + H2O (R09099, EC 2.1.2.1). Catalysed by glycine hydroxymethyltransferase: E2K99_05965.
- 2-Phospho-D-glycerate <=> 3-Phospho-D-glycerate (R01518, EC 5.4.2.11). Catalysed by 2,3-bisphosphoglycerate-dependent phosphoglycerate mutase: gpmA (E2K99_01075); 2,3-bisphosphoglycerate-dependent phosphoglycerate mutase: E2K99_02325.
- alpha-D-Glucose 6-phosphate <=> beta-D-Fructose 6-phosphate (R02740, EC 5.3.1.9). Catalysed by glucose-6-phosphate isomerase: E2K99_05240, E2K99_13270.
- Toluate <=> cis-1,2-Dihydroxy-4-methylcyclohexa-3,5-diene-1-carboxylate. Toluate + Oxygen + NADPH + H+ <=> cis-1,2-Dihydroxy-4-methylcyclohexa-3,5-diene-1-carboxylate + NADP+ (R05291, EC 1.14.12.-). Catalysed by benzoate/toluate 1,2-dioxygenase subunit alpha: E2K99_06460; benzoate/toluate 1,2-dioxygenase subunit beta: benB.
- cis-1,2-Dihydroxy-4-methylcyclohexa-3,5-diene-1-carboxylate <=> 4-Methylcatechol. cis-1,2-Dihydroxy-4-methylcyclohexa-3,5-diene-1-carboxylate + NADP+ <=> 4-Methylcatechol + CO2 + NADPH + H+ (R05293, EC 1.3.1.67). Catalysed by dihydroxycyclohexadiene carboxylate dehydrogenase: E2K99_06475.
- Homogentisate <=> 4-Maleylacetoacetate. Homogentisate + Oxygen <=> 4-Maleylacetoacetate (R02519, EC 1.13.11.5). Catalysed by homogentisate 1,2-dioxygenase: E2K99_05345.
- 4-Maleylacetoacetate <=> 4-Fumarylacetoacetate (R03181, EC 5.2.1.2). Catalysed by maleylacetoacetate isomerase: maiA (E2K99_05355).
- Benzene-1,2,4-triol <=> 2-Maleylacetate. Benzene-1,2,4-triol + Oxygen <=> 2-Maleylacetate (R03891, EC 1.13.11.37). Catalysed by hydroxyquinol 1,2-dioxygenase: E2K99_18940.
- Benzene-1,2,4-triol <=> 3-Hydroxy-cis,cis-muconate. Benzene-1,2,4-triol + Oxygen <=> 3-Hydroxy-cis,cis-muconate (R04061, EC 1.13.11.37). Catalysed by hydroxyquinol 1,2-dioxygenase: E2K99_18940.
- 3-Fumarylpyruvate <=> Fumarate + Pyruvate. 3-Fumarylpyruvate + H2O <=> Fumarate + Pyruvate (R01085, EC 3.7.1.20). Catalysed by fumarylpyruvate hydrolase: E2K99_18225.
- 4-Hydroxybenzoate <=> Phenol. 4-Hydroxybenzoate <=> Phenol + CO2 (R01238, EC 4.1.1.61). Catalysed by flavin prenyltransferase: E2K99_20690.
- 3,4-Dihydroxybenzoate <=> 3-Carboxy-cis,cis-muconate. 3,4-Dihydroxybenzoate + Oxygen <=> 3-Carboxy-cis,cis-muconate (R01631, EC 1.13.11.3). Catalysed by protocatechuate 3,4-dioxygenase, alpha subunit: E2K99_20755; protocatechuate 3,4-dioxygenase, beta subunit: pcaH (E2K99_20750).
- Formate <=> CO2. Formate + NAD+ <=> H+ + CO2 + NADH (R00519, EC 1.17.1.9). Catalysed by formate dehydrogenase major subunit: E2K99_07450; formate dehydrogenase iron-sulfur subunit: E2K99_07445; formate dehydrogenase subunit delta: E2K99_07460; formate dehydrogenase subunit gamma: E2K99_07440.
- 4-Hydroxybenzoate <=> 3,4-Dihydroxybenzoate. 4-Hydroxybenzoate + Oxygen + NADPH + H+ <=> 3,4-Dihydroxybenzoate + NADP+ + H2O (R01298, EC 1.14.13.2). Catalysed by p-hydroxybenzoate 3-monooxygenase: E2K99_20735.
- 4-Hydroxybenzoate <=> 4-Hydroxybenzoyl-CoA. 4-Hydroxybenzoyl-CoA + H2O <=> 4-Hydroxybenzoate + CoA (R01301, EC 3.1.2.23). Catalysed by 4-hydroxybenzoyl-CoA thioesterase: E2K99_20880.
- Benzoate <=> (1R,6S)-1,6-Dihydroxycyclohexa-2,4-diene-1-carboxylate. Benzoate + NADPH + H+ + Oxygen <=> (1R,6S)-1,6-Dihydroxycyclohexa-2,4-diene-1-carboxylate + NADP+ (R05622, EC 1.14.12.10). Catalysed by benzoate/toluate 1,2-dioxygenase subunit alpha: E2K99_06460; benzoate/toluate 1,2-dioxygenase subunit beta: benB.
- S-(Hydroxymethyl)glutathione <=> S-Formylglutathione. S-(Hydroxymethyl)glutathione + NAD+ <=> S-Formylglutathione + NADH + H+ (R06983, EC 1.1.1.284). Catalysed by S-(hydroxymethyl)glutathione dehydrogenase / alcohol dehydrogenase: E2K99_14430.
- S-Formylglutathione <=> Formate. S-Formylglutathione + H2O <=> Formate + Glutathione (R00527, EC 3.1.2.12). Catalysed by S-formylglutathione hydrolase: fghA (E2K99_14425).
- 3-Hydroxybenzaldehyde <=> 3-Hydroxybenzoate. 3-Hydroxybenzaldehyde + NAD+ + H2O <=> 3-Hydroxybenzoate + NADH + H+ (R07667, EC 1.2.1.28). Catalysed by benzaldehyde dehydrogenase (NAD): E2K99_06520, E2K99_24145.
- 4-Hydroxybenzaldehyde <=> 4-Hydroxybenzoate. 4-Hydroxybenzaldehyde + NAD+ + H2O <=> 4-Hydroxybenzoate + NADH + H+ (R01293, EC 1.2.1.28). Catalysed by benzaldehyde dehydrogenase (NAD): E2K99_06520, E2K99_24145.
- D-Gluconic acid <=> 6-Phospho-D-gluconate. ATP + D-Gluconic acid <=> ADP + 6-Phospho-D-gluconate (R01737, EC 2.7.1.12). Catalysed by gluconokinase: gntK (E2K99_05155).
- D-Gluconic acid <=> 2-Keto-D-gluconic acid. D-Gluconic acid + NADP+ <=> 2-Keto-D-gluconic acid + NADPH + H+ (R01739, EC 1.1.1.215). Catalysed by glyoxylate/hydroxypyruvate/2-ketogluconate reductase: E2K99_07580, E2K99_08205.
- D-Gluconic acid <=> 2-Keto-D-gluconic acid. D-Gluconic acid + FAD <=> 2-Keto-D-gluconic acid + FADH2 (R01741, EC 1.1.99.3). Catalysed by gluconate 2-dehydrogenase alpha chain: E2K99_17345, E2K99_23565, E2K99_24000; gluconate 2-dehydrogenase gamma chain: E2K99_17350, E2K99_23560, E2K99_23995; gluconate 2-dehydrogenase (acceptor) , cytochrome c subunit: E2K99_17340, E2K99_23570, E2K99_23630.
- L-Aspartate 4-semialdehyde <=> (2S,4S)-4-Hydroxy-2,3,4,5-tetrahydrodipicolinate. L-Aspartate 4-semialdehyde + Pyruvate <=> (2S,4S)-4-Hydroxy-2,3,4,5-tetrahydrodipicolinate + H2O (R10147, EC 4.3.3.7). Catalysed by 4-hydroxy-tetrahydrodipicolinate synthase: E2K99_16870.
- Pimeloyl-CoA <=> 6-Carboxyhex-2-enoyl-CoA. Pimeloyl-CoA + NAD+ <=> 6-Carboxyhex-2-enoyl-CoA + NADH + H+ (R05311, EC 1.3.1.62). Catalysed by pimeloyl-CoA dehydrogenase large subunit: E2K99_05515; pimeloyl-CoA dehydrogenase small subunit: E2K99_05510.
- 3-Hydroxypimeloyl-CoA <=> 3-Oxopimeloyl-CoA. 3-Hydroxypimeloyl-CoA + NAD+ <=> 3-Oxopimeloyl-CoA + NADH + H+ (R05305, EC 1.1.1.35). Catalysed by 3-hydroxyacyl-CoA dehydrogenase: E2K99_01345, E2K99_05525.
- 3-Oxopimeloyl-CoA <=> Glutaryl-CoA. 3-Oxopimeloyl-CoA + CoA <=> Glutaryl-CoA + Acetyl-CoA (R05586, EC 2.3.1.16). Catalysed by acetyl-CoA acyltransferase: E2K99_05520, E2K99_01350.
- Xanthine <=> Urate. Xanthine + NAD+ + H2O <=> Urate + NADH + H+ (R02103, EC 1.17.1.4). Catalysed by xanthine dehydrogenase small subunit: xdhA (E2K99_16795); xanthine dehydrogenase large subunit: xdhB (E2K99_16800).
- 5-Hydroxyisourate <=> 5-Hydroxy-2-oxo-4-ureido-2,5-dihydro-1H-imidazole-5-carboxylate. 5-Hydroxyisourate + H2O <=> 5-Hydroxy-2-oxo-4-ureido-2,5-dihydro-1H-imidazole-5-carboxylate (R06601, EC 3.5.2.17). Catalysed by 5-hydroxyisourate hydrolase: uraH (E2K99_16690).
- (S)-Allantoin <=> Allantoate. (S)-Allantoin + H2O <=> Allantoate (R02425, EC 3.5.2.5). Catalysed by allantoinase: puuE (E2K99_21985).
- Urea <=> HCO3- + Ammonia. Urea + 2 H2O <=> HCO3- + 2 Ammonia (R13420, EC 3.5.1.5). Catalysed by urease subunit alpha: ureC (E2K99_24885); urease subunit beta: E2K99_24880; urease subunit gamma: E2K99_24875.
- Allantoate <=> (S)-Ureidoglycine. Allantoate + H2O <=> (S)-Ureidoglycine + Ammonia + CO2 (R02423, EC 3.5.3.9). Catalysed by allantoate deiminase: E2K99_23890.
- (S)-Allantoin <=> (R)(-)-Allantoin (R03925, EC 5.1.99.3). Catalysed by allantoin racemase: E2K99_21980.
- Urate <=> 5-Hydroxyisourate. Urate + NADH + H+ + Oxygen <=> 5-Hydroxyisourate + NAD+ + H2O (R09514, EC 1.14.13.113). Catalysed by FAD-dependent urate hydroxylase: E2K99_07935.
- Acrylic acid <=> Acrylamide. Acrylic acid + Ammonia <=> Acrylamide + H2O (R05551, EC 3.5.1.4). Catalysed by amidase: E2K99_06585, E2K99_06745, E2K99_14025, E2K99_19340.
- 3-Oxoadipate <=> 2-Maleylacetate. 3-Oxoadipate + NAD+ <=> 2-Maleylacetate + NADH + H+ (R02988, EC 1.3.1.32). Catalysed by maleylacetate reductase: E2K99_18935.
- 3-Oxoadipate <=> 2-Maleylacetate. 3-Oxoadipate + NADP+ <=> 2-Maleylacetate + NADPH + H+ (R02989, EC 1.3.1.32). Catalysed by maleylacetate reductase: E2K99_18935.
- 3-Oxoadipate <=> 3-Oxoadipyl-CoA. Succinyl-CoA + 3-Oxoadipate <=> Succinate + 3-Oxoadipyl-CoA (R02990, EC 2.8.3.6). Catalysed by 3-oxoadipate CoA-transferase, alpha subunit: E2K99_20835; 3-oxoadipate CoA-transferase, beta subunit: E2K99_20830.
- Thiosulfate <=> Sulfite. Thiosulfate + Cyanide ion <=> Sulfite + Thiocyanate (R01931, EC 2.8.1.1). Catalysed by thiosulfate/3-mercaptopyruvate sulfurtransferase: E2K99_19615.
- Parapyruvate <=> Pyruvate. Parapyruvate <=> 2 Pyruvate (R00008, EC 4.1.3.17). Catalysed by 4-hydroxy-4-methyl-2-oxoglutarate aldolase: ligK (E2K99_06700), E2K99_23450.
- D-Glucose 1-phosphate <=> UDP-glucose. UTP + D-Glucose 1-phosphate <=> Diphosphate + UDP-glucose (R00289, EC 2.7.7.9). Catalysed by UTP--glucose-1-phosphate uridylyltransferase: galU (E2K99_11325), galU (E2K99_14210); UTP---glucose-1-phosphate uridylyltransferase: E2K99_10165.
- UDP-glucose <=> UDP-glucuronate. UDP-glucose + H2O + 2 NAD+ <=> UDP-glucuronate + 2 NADH + 2 H+ (R00286, EC 1.1.1.22). Catalysed by UDPglucose 6-dehydrogenase: E2K99_11635, E2K99_18755.
- 4-Carboxy-4-hydroxy-2-oxoadipate <=> Pyruvate + Oxaloacetate. 4-Carboxy-4-hydroxy-2-oxoadipate <=> Oxaloacetate + Pyruvate (R00350, EC 4.1.3.17). Catalysed by 4-hydroxy-4-methyl-2-oxoglutarate aldolase: ligK, E2K99_23450.
- O-Phospho-L-serine <=> L-Serine. O-Phospho-L-serine + H2O <=> L-Serine + Orthophosphate (R00582, EC 3.1.3.3). Catalysed by phosphoserine phosphatase: serB (E2K99_15530).
- (R)-Lactate <=> Pyruvate. (R)-Lactate + NAD+ <=> Pyruvate + NADH + H+ (R00704, EC 1.1.1.28). Catalysed by D-lactate dehydrogenase: E2K99_13330.
- Ethanol <=> Acetaldehyde. Ethanol + NADP+ <=> Acetaldehyde + NADPH + H+ (R00746, EC 1.1.1.2). Catalysed by alcohol dehydrogenase (NADP+): E2K99_23620.
- Ethanol <=> Acetaldehyde. Ethanol + NAD+ <=> Acetaldehyde + NADH + H+ (R00754, EC 1.1.1.1). Catalysed by S-(hydroxymethyl)glutathione dehydrogenase / alcohol dehydrogenase: E2K99_14430; alcohol dehydrogenase, propanol-preferring: adhP (E2K99_04375).
- D-Fructose 1-phosphate <=> Glycerone phosphate. D-Fructose 1-phosphate <=> Glycerone phosphate + D-Glyceraldehyde (R02568, EC 4.1.2.13). Catalysed by fructose-bisphosphate aldolase, class II: E2K99_03700.
- alpha-D-Glucose <=> beta-D-Glucose (R01602, EC 5.1.3.3). Catalysed by aldose 1-epimerase: E2K99_04810, E2K99_18655, E2K99_23655.
- D-Glucono-1,5-lactone <=> D-Gluconic acid. D-Glucono-1,5-lactone + H2O <=> D-Gluconic acid (R01519, EC 3.1.1.17). Catalysed by gluconolactonase: E2K99_08515, E2K99_23455.
- beta-D-Glucose <=> beta-D-Glucose 6-phosphate. ATP + beta-D-Glucose <=> ADP + beta-D-Glucose 6-phosphate (R01600, EC 2.7.1.2). Catalysed by glucokinase: E2K99_18235.
- alpha-D-Glucose <=> alpha-D-Glucose 6-phosphate. ATP + alpha-D-Glucose <=> ADP + alpha-D-Glucose 6-phosphate (R01786, EC 2.7.1.2). Catalysed by glucokinase: E2K99_18235.
- D-Glucose 1-phosphate <=> alpha-D-Glucose 6-phosphate (R00959, EC 5.4.2.2). Catalysed by phosphoglucomutase: E2K99_14195; phosphomannomutase / phosphoglucomutase: E2K99_02755.
- Pyridoxamine <=> Pyridoxal. Pyridoxamine + H2O + Oxygen <=> Pyridoxal + Ammonia + Hydrogen peroxide (R01710, EC 1.4.3.5). Catalysed by pyridoxamine 5'-phosphate oxidase: pdxH (E2K99_03745), E2K99_20730.
- Pyridoxine <=> Pyridoxal. Pyridoxine + Oxygen <=> Pyridoxal + Hydrogen peroxide (R01711, EC 1.4.3.5). Catalysed by pyridoxamine 5'-phosphate oxidase: pdxH, E2K99_20730.
